Pathway: Metabolic pathways - Wolbachia endosymbiont of Drosophila ananassae (part 2 of 3)
KEGG pathway wea01100
Organism: Wolbachia endosymbiont of Drosophila ananassae (Prokaryotes > Bacteria > Alphaproteobacteria > Wolbachia)
The steps and any description are KEGG's general ones. This genome's genes are matched to them by orthology.

## Lysine biosynthesis, succinyl-DAP pathway, aspartate => lysine (module M00016, partly present)
5. 2,3,4,5-Tetrahydrodipicolinate <=> N-Succinyl-2-L-amino-6-oxoheptanedioate. Succinyl-CoA + 2,3,4,5-Tetrahydrodipicolinate + H2O <=> CoA + N-Succinyl-2-L-amino-6-oxoheptanedioate (R04365, EC 2.3.1.117). Catalysed by 2,3,4,5-tetrahydropyridine-2,6-dicarboxylate N-succinyltransferase: dapD (EA652_0695).
6. N-Succinyl-2-L-amino-6-oxoheptanedioate <=> N-Succinyl-LL-2,6-diaminoheptanedioate. N-Succinyl-LL-2,6-diaminoheptanedioate + 2-Oxoglutarate <=> N-Succinyl-2-L-amino-6-oxoheptanedioate + L-Glutamate (R04475, EC 2.6.1.17). Catalysed by acetylornithine/N-succinyldiaminopimelate aminotransferase: EA652_0384, EA652_1308.
7. N-Succinyl-LL-2,6-diaminoheptanedioate <=> LL-2,6-Diaminoheptanedioate. N-Succinyl-LL-2,6-diaminoheptanedioate + H2O <=> Succinate + LL-2,6-Diaminoheptanedioate (R02734, EC 3.5.1.18). Catalysed by succinyl-diaminopimelate desuccinylase: dapE (EA652_0615).
8. LL-2,6-Diaminoheptanedioate <=> meso-2,6-Diaminoheptanedioate (R02735, EC 5.1.1.7). Catalysed by diaminopimelate epimerase: dapF (EA652_1178).
9. meso-2,6-Diaminoheptanedioate <=> L-Lysine. Reaction R00451. No gene is listed for this step.

## Riboflavin biosynthesis, plants and bacteria, GTP => riboflavin/FMN/FAD (module M00125, partly present)
1. GTP <=> 2,5-Diamino-6-(5-phospho-D-ribosylamino)pyrimidin-4(3H)-one. GTP + 4 H2O <=> Formate + 2,5-Diamino-6-(5-phospho-D-ribosylamino)pyrimidin-4(3H)-one + 2 Orthophosphate (R00425, EC 3.5.4.25). Catalysed by GTP cyclohydrolase II: EA652_0004.
2. 2,5-Diamino-6-(5-phospho-D-ribosylamino)pyrimidin-4(3H)-one <=> 5-Amino-6-(5'-phosphoribosylamino)uracil. 2,5-Diamino-6-(5-phospho-D-ribosylamino)pyrimidin-4(3H)-one + H2O <=> 5-Amino-6-(5'-phosphoribosylamino)uracil + Ammonia (R03459, EC 3.5.4.26). Catalysed by diaminohydroxyphosphoribosylaminopyrimidine deaminase / 5-amino-6-(5-phosphoribosylamino)uracil reductase: ribD (EA652_0700).
3. 5-Amino-6-(5'-phosphoribosylamino)uracil <=> 5-Amino-6-(5'-phospho-D-ribitylamino)uracil. 5-Amino-6-(5'-phospho-D-ribitylamino)uracil + NADP+ <=> 5-Amino-6-(5'-phosphoribosylamino)uracil + NADPH + H+ (R03458, EC 1.1.1.193). Catalysed by diaminohydroxyphosphoribosylaminopyrimidine deaminase / 5-amino-6-(5-phosphoribosylamino)uracil reductase: ribD.
4. 5-Amino-6-(5'-phospho-D-ribitylamino)uracil <=> 5-Amino-6-(1-D-ribitylamino)uracil. Reaction R07280. No gene is listed for this step.
5. New starting compound: D-Ribulose 5-phosphate <=> L-3,4-Dihydroxybutan-2-one 4-phosphate. D-Ribulose 5-phosphate <=> L-3,4-Dihydroxybutan-2-one 4-phosphate + Formate (R07281, EC 4.1.99.12). Catalysed by 3,4-dihydroxy 2-butanone 4-phosphate synthase: ribB (EA652_0501).
6. 5-Amino-6-(1-D-ribitylamino)uracil + L-3,4-Dihydroxybutan-2-one 4-phosphate <=> 6,7-Dimethyl-8-(D-ribityl)lumazine. 5-Amino-6-(1-D-ribitylamino)uracil + L-3,4-Dihydroxybutan-2-one 4-phosphate <=> 6,7-Dimethyl-8-(D-ribityl)lumazine + 2 H2O + Orthophosphate (R04457, EC 2.5.1.78). Catalysed by 6,7-dimethyl-8-ribityllumazine synthase: ribH (EA652_0220).
7. 6,7-Dimethyl-8-(D-ribityl)lumazine <=> Riboflavin. 2 6,7-Dimethyl-8-(D-ribityl)lumazine <=> Riboflavin + 5-Amino-6-(1-D-ribitylamino)uracil (R00066, EC 2.5.1.9). Catalysed by riboflavin synthase: ribE (EA652_0116).
8. Riboflavin <=> FMN. ATP + Riboflavin <=> ADP + FMN (R00549, EC 2.7.1.26). Catalysed by riboflavin kinase / FMN adenylyltransferase: ribF (EA652_0587).
9. FMN <=> FAD. ATP + FMN <=> Diphosphate + FAD (R00161, EC 2.7.7.2). Catalysed by riboflavin kinase / FMN adenylyltransferase: ribF.

## Heme biosynthesis, plants and bacteria, glutamate => heme (module M00121, partly present)
1. L-Glutamate <=> L-Glutamyl-tRNA(Glu). tRNA(Glu) + L-Glutamate + ATP <=> L-Glutamyl-tRNA(Glu) + Diphosphate + AMP (R05578, EC 6.1.1.17). Catalysed by glutamyl-tRNA synthetase: EA652_0309, EA652_0607.
2. L-Glutamyl-tRNA(Glu) <=> (S)-4-Amino-5-oxopentanoate. Reaction R04109. No gene is listed for this step.
3. (S)-4-Amino-5-oxopentanoate <=> 5-Aminolevulinate. Reaction R02272. No gene is listed for this step.
4. 5-Aminolevulinate <=> Porphobilinogen. 2 5-Aminolevulinate <=> Porphobilinogen + 2 H2O (R00036, EC 4.2.1.24). Catalysed by porphobilinogen synthase: EA652_0088.
5. Porphobilinogen <=> Hydroxymethylbilane. 4 Porphobilinogen + H2O <=> Hydroxymethylbilane + 4 Ammonia (R00084, EC 2.5.1.61). Catalysed by hydroxymethylbilane synthase: hemC (EA652_0356).
6. Hydroxymethylbilane <=> Uroporphyrinogen III. Hydroxymethylbilane <=> Uroporphyrinogen III + H2O (R03165, EC 4.2.1.75). Catalysed by uroporphyrinogen-III synthase: EA652_0946.
7. Uroporphyrinogen III <=> Coproporphyrinogen III. Uroporphyrinogen III <=> Coproporphyrinogen III + 4 CO2 (R03197, EC 4.1.1.37). Catalysed by uroporphyrinogen decarboxylase: hemE (EA652_0978).
8. Coproporphyrinogen III <=> Protoporphyrinogen IX. Coproporphyrinogen III + Oxygen <=> Protoporphyrinogen IX + 2 CO2 + 2 H2O (R03220, EC 1.3.3.3). Catalysed by coproporphyrinogen III oxidase: EA652_1186.
9. Protoporphyrinogen IX <=> Protoporphyrin. Protoporphyrinogen IX + 3 Acceptor <=> Protoporphyrin + 3 Reduced acceptor (R12605, EC 1.3.99.-). Catalysed by protoporphyrinogen IX oxidase: EA652_0324.
10. Protoporphyrin <=> Heme. Protoporphyrin + Fe2+ <=> Heme + 2 H+ (R00310, EC 4.98.1.1). Catalysed by protoporphyrin/coproporphyrin ferrochelatase: hemH (EA652_1150).

## Pimeloyl-ACP biosynthesis, BioC-BioH pathway, malonyl-ACP => pimeloyl-ACP (module M00572, partly present)
1. Malonyl-[acyl-carrier protein] <=> Malonyl-[acp] methyl ester. Reaction R09543. No gene is listed for this step.
2. Malonyl-[acp] methyl ester <=> 3-Ketoglutaryl-[acp] methyl ester. Malonyl-[acp] methyl ester + Malonyl-[acyl-carrier protein] <=> 3-Ketoglutaryl-[acp] methyl ester + CO2 + Acyl-carrier protein (R10115, EC 2.3.1.179). Catalysed by 3-oxoacyl-[acyl-carrier-protein] synthase II: fabF.
3. 3-Ketoglutaryl-[acp] methyl ester <=> 3-Hydroxyglutaryl-[acp] methyl ester. 3-Ketoglutaryl-[acp] methyl ester + NADPH + H+ <=> 3-Hydroxyglutaryl-[acp] methyl ester + NADP+ (R10116, EC 1.1.1.100). Catalysed by 3-oxoacyl-[acyl-carrier protein] reductase: fabG.
4. 3-Hydroxyglutaryl-[acp] methyl ester <=> Enoylglutaryl-[acp] methyl ester. 3-Hydroxyglutaryl-[acp] methyl ester <=> Enoylglutaryl-[acp] methyl ester + H2O (R10117, EC 4.2.1.59). Catalysed by 3-hydroxyacyl-[acyl-carrier-protein] dehydratase: fabZ.
5. Enoylglutaryl-[acp] methyl ester <=> Glutaryl-[acp] methyl ester. Enoylglutaryl-[acp] methyl ester + NADPH + H+ <=> Glutaryl-[acp] methyl ester + NADP+ (R10118, EC 1.3.1.10). Catalysed by enoyl-[acyl-carrier protein] reductase I: fabI.
6. Glutaryl-[acp] methyl ester <=> 3-Ketopimeloyl-[acp] methyl ester. Glutaryl-[acp] methyl ester + Malonyl-[acyl-carrier protein] <=> 3-Ketopimeloyl-[acp] methyl ester + CO2 + Acyl-carrier protein (R10119, EC 2.3.1.179). Catalysed by 3-oxoacyl-[acyl-carrier-protein] synthase II: fabF.
7. 3-Ketopimeloyl-[acp] methyl ester <=> 3-Hydroxypimeloyl-[acp] methyl ester. 3-Ketopimeloyl-[acp] methyl ester + NADPH + H+ <=> 3-Hydroxypimeloyl-[acp] methyl ester + NADP+ (R10120, EC 1.1.1.100). Catalysed by 3-oxoacyl-[acyl-carrier protein] reductase: fabG.
8. 3-Hydroxypimeloyl-[acp] methyl ester <=> Enoylpimeloyl-[acp] methyl ester. 3-Hydroxypimeloyl-[acp] methyl ester <=> Enoylpimeloyl-[acp] methyl ester + H2O (R10121, EC 4.2.1.59). Catalysed by 3-hydroxyacyl-[acyl-carrier-protein] dehydratase: fabZ.
9. Enoylpimeloyl-[acp] methyl ester <=> Pimeloyl-[acyl-carrier protein] methyl ester. Enoylpimeloyl-[acp] methyl ester + NADPH + H+ <=> Pimeloyl-[acyl-carrier protein] methyl ester + NADP+ (R10122, EC 1.3.1.10). Catalysed by enoyl-[acyl-carrier protein] reductase I: fabI.
10. Pimeloyl-[acyl-carrier protein] methyl ester <=> Pimeloyl-[acyl-carrier protein]. Reaction R09725. No gene is listed for this step.

## Tetrahydrofolate biosynthesis, mediated by ribA and trpF, GTP => THF (module M00840, partly present)
1. GTP <=> 2,5-Diamino-6-(5-phospho-D-ribosylamino)pyrimidin-4(3H)-one. Reaction R00425 (EA652_0004), as in step 1 of module M00125.
2. 2,5-Diamino-6-(5-phospho-D-ribosylamino)pyrimidin-4(3H)-one <=> Dihydroneopterin phosphate. Reaction R11072. No gene is listed for this step.
3. Dihydroneopterin phosphate <=> 7,8-Dihydroneopterin. Reaction R04621. No gene is listed for this step.
4. 7,8-Dihydroneopterin <=> 6-(Hydroxymethyl)-7,8-dihydropterin. 7,8-Dihydroneopterin <=> Glycolaldehyde + 6-(Hydroxymethyl)-7,8-dihydropterin (R03504, EC 4.1.2.25). Catalysed by 7,8-dihydroneopterin aldolase/epimerase/oxygenase: EA652_0862.
5. 6-(Hydroxymethyl)-7,8-dihydropterin <=> 6-Hydroxymethyl-7,8-dihydropterin diphosphate. ATP + 6-(Hydroxymethyl)-7,8-dihydropterin <=> AMP + 6-Hydroxymethyl-7,8-dihydropterin diphosphate (R03503, EC 2.7.6.3). Catalysed by 2-amino-4-hydroxy-6-hydroxymethyldihydropteridine diphosphokinase / dihydropteroate synthase: folK (EA652_0861).
6. From the product of step 4: 6-(Hydroxymethyl)-7,8-dihydropterin <=> Dihydropteroate. 6-(Hydroxymethyl)-7,8-dihydropterin + 4-Aminobenzoate <=> Dihydropteroate + H2O (R03066, EC 2.5.1.15). Catalysed by 2-amino-4-hydroxy-6-hydroxymethyldihydropteridine diphosphokinase / dihydropteroate synthase: folK.
7. From the product of step 5: 6-Hydroxymethyl-7,8-dihydropterin diphosphate <=> Dihydropteroate. 6-Hydroxymethyl-7,8-dihydropterin diphosphate + 4-Aminobenzoate <=> Diphosphate + Dihydropteroate (R03067, EC 2.5.1.15). Catalysed by 2-amino-4-hydroxy-6-hydroxymethyldihydropteridine diphosphokinase / dihydropteroate synthase: folK.
8. Dihydropteroate <=> Dihydrofolate. ATP + Dihydropteroate + L-Glutamate <=> ADP + Orthophosphate + Dihydrofolate (R02237, EC 6.3.2.12, 6.3.2.17). Catalysed by dihydrofolate synthase / folylpolyglutamate synthase: folC (EA652_1084).
9. Dihydrofolate <=> Tetrahydrofolate. Tetrahydrofolate + NAD+ <=> Dihydrofolate + NADH + H+ (R00936, EC 1.5.1.3). Catalysed by dihydrofolate reductase: EA652_0860. Alternatively: Tetrahydrofolate + NADP+ <=> Dihydrofolate + NADPH + H+ (R00939, EC 1.5.1.3). Catalysed by dihydrofolate reductase: EA652_0860.

## Gluconeogenesis, oxaloacetate => fructose-6P (module M00003, partly present)
1. Oxaloacetate <=> Phosphoenolpyruvate. Reaction R00431 or R00726 or R00341. No gene is listed for this step.
2. Phosphoenolpyruvate <=> 2-Phospho-D-glycerate. 2-Phospho-D-glycerate <=> Phosphoenolpyruvate + H2O (R00658, EC 4.2.1.11). Catalysed by enolase 1/2/3: eno (EA652_0246).
3. 2-Phospho-D-glycerate <=> 3-Phospho-D-glycerate (R01518, EC 5.4.2.12). Catalysed by 2,3-bisphosphoglycerate-independent phosphoglycerate mutase: gpmI (EA652_0826).
4. 3-Phospho-D-glycerate <=> 3-Phospho-D-glyceroyl phosphate. Reaction R01512 (EA652_1135), as in step 2 of module M00165.
5. 3-Phospho-D-glyceroyl phosphate <=> D-Glyceraldehyde 3-phosphate. Reaction R01061 (gap), as in step 3 of module M00165.
6. D-Glyceraldehyde 3-phosphate <=> Glycerone phosphate. Reaction R01015 (tpiA), as in step 4 of module M00165.
7. Glycerone phosphate + D-Glyceraldehyde 3-phosphate <=> D-Fructose 1,6-bisphosphate. Reaction R01068 (EA652_1206), as in step 5 of module M00165.
8. D-Fructose 1,6-bisphosphate <=> D-Fructose 6-phosphate. Reaction R00762 (glpX), as in step 6 of module M00165.

## Ubiquinone biosynthesis, prokaryotes, chorismate (+ polyprenyl-PP) => ubiquinol (module M00117, partly present)
1. Chorismate <=> 4-Hydroxybenzoate. Reaction R01302. No gene is listed for this step.
2. 4-Hydroxybenzoate + all-trans-Polyprenyl diphosphate <=> 4-Hydroxy-3-polyprenylbenzoate. all-trans-Polyprenyl diphosphate + 4-Hydroxybenzoate <=> 4-Hydroxy-3-polyprenylbenzoate + Diphosphate (R05000, EC 2.5.1.39). Catalysed by 4-hydroxybenzoate polyprenyltransferase: ubiA (EA652_1341).
3. 4-Hydroxy-3-polyprenylbenzoate <=> 2-Polyprenylphenol. 2-Polyprenylphenol + CO2 <=> 4-Hydroxy-3-polyprenylbenzoate (R04985, EC 4.1.1.98). Catalysed by 4-hydroxy-3-polyprenylbenzoate decarboxylase: ubiD (EA652_1338); flavin prenyltransferase: EA652_0387.
4. 2-Polyprenylphenol <=> 2-Polyprenyl-6-hydroxyphenol. Reaction R08768. No gene is listed for this step.
5. 2-Polyprenyl-6-hydroxyphenol <=> 2-Polyprenyl-6-methoxyphenol. 2-Polyprenyl-6-hydroxyphenol + S-Adenosyl-L-methionine <=> 2-Polyprenyl-6-methoxyphenol + S-Adenosyl-L-homocysteine (R08769, EC 2.1.1.222). Catalysed by 2-polyprenyl-6-hydroxyphenyl methylase / 3-demethylubiquinone-9 3-methyltransferase: ubiG (EA652_0445).
6. 2-Polyprenyl-6-methoxyphenol <=> 2-Methoxy-6-all-trans-polyprenyl-1,4-benzoquinol. 2-Polyprenyl-6-methoxyphenol + Oxygen <=> 2-Methoxy-6-all-trans-polyprenyl-1,4-benzoquinol + H2O (R12658, EC 1.14.13.-). Catalysed by 2-octaprenyl-6-methoxyphenol hydroxylase: ubiH (EA652_0073).
7. 2-Methoxy-6-all-trans-polyprenyl-1,4-benzoquinol <=> 5-Methoxy-2-methyl-3-(all-trans-polyprenyl)benzene-1,4-diol. S-Adenosyl-L-methionine + 2-Methoxy-6-all-trans-polyprenyl-1,4-benzoquinol <=> S-Adenosyl-L-homocysteine + 5-Methoxy-2-methyl-3-(all-trans-polyprenyl)benzene-1,4-diol (R09737, EC 2.1.1.201). Catalysed by demethylmenaquinone methyltransferase / 2-methoxy-6-polyprenyl-1,4-benzoquinol methylase: EA652_0398.
8. 5-Methoxy-2-methyl-3-(all-trans-polyprenyl)benzene-1,4-diol <=> 3-Demethylubiquinol. 5-Methoxy-2-methyl-3-(all-trans-polyprenyl)benzene-1,4-diol + Reduced acceptor + Oxygen <=> 3-Demethylubiquinol + Acceptor + H2O (R12067, EC 1.14.99.60). Catalysed by 3-demethoxyubiquinol 3-hydroxylase: EA652_1271.
9. 3-Demethylubiquinol <=> Ubiquinol. S-Adenosyl-L-methionine + 3-Demethylubiquinol <=> S-Adenosyl-L-homocysteine + Ubiquinol (R12657, EC 2.1.1.64). Catalysed by 2-polyprenyl-6-hydroxyphenyl methylase / 3-demethylubiquinone-9 3-methyltransferase: ubiG.

## C5 isoprenoid biosynthesis, non-mevalonate pathway (module M00096, partly present)
1. D-Glyceraldehyde 3-phosphate + Pyruvate <=> 1-Deoxy-D-xylulose 5-phosphate. Reaction R05636. No gene is listed for this step.
2. 1-Deoxy-D-xylulose 5-phosphate <=> 2-C-Methyl-D-erythritol 4-phosphate. 2-C-Methyl-D-erythritol 4-phosphate + NADP+ <=> 1-Deoxy-D-xylulose 5-phosphate + NADPH + H+ (R05688, EC 1.1.1.267). Catalysed by 1-deoxy-D-xylulose-5-phosphate reductoisomerase: dxr (EA652_0938).
3. 2-C-Methyl-D-erythritol 4-phosphate <=> 4-(Cytidine 5'-diphospho)-2-C-methyl-D-erythritol. 2-C-Methyl-D-erythritol 4-phosphate + CTP <=> 4-(Cytidine 5'-diphospho)-2-C-methyl-D-erythritol + Diphosphate (R05633, EC 2.7.7.60). Catalysed by 2-C-methyl-D-erythritol 4-phosphate cytidylyltransferase / 2-C-methyl-D-erythritol 2,4-cyclodiphosphate synthase: ispF (EA652_0989).
4. 4-(Cytidine 5'-diphospho)-2-C-methyl-D-erythritol <=> 2-Phospho-4-(cytidine 5'-diphospho)-2-C-methyl-D-erythritol. 4-(Cytidine 5'-diphospho)-2-C-methyl-D-erythritol + ATP <=> 2-Phospho-4-(cytidine 5'-diphospho)-2-C-methyl-D-erythritol + ADP (R05634, EC 2.7.1.148). Catalysed by 4-diphosphocytidyl-2-C-methyl-D-erythritol kinase: ispE (EA652_0434).
5. 2-Phospho-4-(cytidine 5'-diphospho)-2-C-methyl-D-erythritol <=> 2-C-Methyl-D-erythritol 2,4-cyclodiphosphate. 2-Phospho-4-(cytidine 5'-diphospho)-2-C-methyl-D-erythritol <=> 2-C-Methyl-D-erythritol 2,4-cyclodiphosphate + CMP (R05637, EC 4.6.1.12). Catalysed by 2-C-methyl-D-erythritol 4-phosphate cytidylyltransferase / 2-C-methyl-D-erythritol 2,4-cyclodiphosphate synthase: ispF.
6. 2-C-Methyl-D-erythritol 2,4-cyclodiphosphate <=> 1-Hydroxy-2-methyl-2-butenyl 4-diphosphate. 2-C-Methyl-D-erythritol 2,4-cyclodiphosphate + 2 Reduced ferredoxin <=> 1-Hydroxy-2-methyl-2-butenyl 4-diphosphate + H2O + 2 Oxidized ferredoxin (R08689, EC 1.17.7.1). Catalysed by (E)-4-hydroxy-3-methylbut-2-enyl-diphosphate synthase: ispG (EA652_0127). Alternatively: 1-Hydroxy-2-methyl-2-butenyl 4-diphosphate + H2O + Oxidized flavodoxin <=> 2-C-Methyl-D-erythritol 2,4-cyclodiphosphate + Reduced flavodoxin (R10859, EC 1.17.7.3). Catalysed by (E)-4-hydroxy-3-methylbut-2-enyl-diphosphate synthase: ispG.
7. 1-Hydroxy-2-methyl-2-butenyl 4-diphosphate <=> Isopentenyl diphosphate. 1-Hydroxy-2-methyl-2-butenyl 4-diphosphate + 2 Reduced ferredoxin + 2 H+ <=> Isopentenyl diphosphate + 2 Oxidized ferredoxin + H2O (R05884, EC 1.17.7.4). Catalysed by 4-hydroxy-3-methylbut-2-en-1-yl diphosphate reductase: ispH (EA652_1237).
8. Isopentenyl diphosphate <=> Dimethylallyl diphosphate. Reaction R01123. No gene is listed for this step.

## De novo pyrimidine biosynthesis, glutamine (+ PRPP) => UMP (module M00051, partly present)
1. L-Glutamine <=> Carbamoyl phosphate. 2 ATP + L-Glutamine + HCO3- + H2O <=> 2 ADP + Orthophosphate + L-Glutamate + Carbamoyl phosphate (R00575, EC 6.3.5.5). Catalysed by carbamoyl-phosphate synthase large subunit: carB (EA652_1318); carbamoyl-phosphate synthase small subunit: carA (EA652_0535).
2. Carbamoyl phosphate <=> N-Carbamoyl-L-aspartate. Carbamoyl phosphate + L-Aspartate <=> Orthophosphate + N-Carbamoyl-L-aspartate (R01397, EC 2.1.3.2). Catalysed by aspartate carbamoyltransferase catalytic subunit: pyrB (EA652_0846).
3. N-Carbamoyl-L-aspartate <=> (S)-Dihydroorotate. (S)-Dihydroorotate + H2O <=> N-Carbamoyl-L-aspartate (R01993, EC 3.5.2.3). Catalysed by dihydroorotase: pyrC (EA652_0212).
4. (S)-Dihydroorotate <=> Orotate. (S)-Dihydroorotate + Quinone <=> Orotate + Hydroquinone (R01868, EC 1.3.5.2). Catalysed by dihydroorotate dehydrogenase: pyrD (EA652_1208).
5. Orotate + 5-Phospho-alpha-D-ribose 1-diphosphate <=> Orotidine 5'-phosphate. Orotidine 5'-phosphate + Diphosphate <=> Orotate + 5-Phospho-alpha-D-ribose 1-diphosphate (R01870, EC 2.4.2.10). Catalysed by orotate phosphoribosyltransferase: pyrE (EA652_0210).
6. Orotidine 5'-phosphate <=> UMP. Orotidine 5'-phosphate <=> UMP + CO2 (R00965, EC 4.1.1.23). Catalysed by orotidine-5'-phosphate decarboxylase: pyrF (EA652_0274).

## UDP-MurNAc biosynthesis, Fru-6P => UDP-MurNAc (module M00995, partly present)
1. D-Fructose 6-phosphate <=> D-Glucosamine 6-phosphate. L-Glutamine + D-Fructose 6-phosphate <=> L-Glutamate + D-Glucosamine 6-phosphate (R00768, EC 2.6.1.16). Catalysed by glutamine---fructose-6-phosphate transaminase (isomerizing): glmS (EA652_0348).
2. D-Glucosamine 6-phosphate <=> alpha-D-Glucosamine 1-phosphate. Reaction R02060. No gene is listed for this step.
3. alpha-D-Glucosamine 1-phosphate <=> N-Acetyl-alpha-D-glucosamine 1-phosphate. Acetyl-CoA + alpha-D-Glucosamine 1-phosphate <=> CoA + N-Acetyl-alpha-D-glucosamine 1-phosphate (R05332, EC 2.3.1.157). Catalysed by bifunctional UDP-N-acetylglucosamine pyrophosphorylase / glucosamine-1-phosphate N-acetyltransferase: EA652_0113.
4. N-Acetyl-alpha-D-glucosamine 1-phosphate <=> UDP-N-acetyl-alpha-D-glucosamine. UTP + N-Acetyl-alpha-D-glucosamine 1-phosphate <=> Diphosphate + UDP-N-acetyl-alpha-D-glucosamine (R00416, EC 2.7.7.23). Catalysed by bifunctional UDP-N-acetylglucosamine pyrophosphorylase / glucosamine-1-phosphate N-acetyltransferase: EA652_0113.
5. UDP-N-acetyl-alpha-D-glucosamine <=> UDP-N-acetyl-3-(1-carboxyvinyl)-D-glucosamine. Phosphoenolpyruvate + UDP-N-acetyl-alpha-D-glucosamine <=> UDP-N-acetyl-3-(1-carboxyvinyl)-D-glucosamine + Orthophosphate (R00660, EC 2.5.1.7). Catalysed by UDP-N-acetylglucosamine 1-carboxyvinyltransferase: murA (EA652_1163).
6. UDP-N-acetyl-3-(1-carboxyvinyl)-D-glucosamine <=> UDP-N-acetylmuramate. UDP-N-acetylmuramate + NAD+ <=> UDP-N-acetyl-3-(1-carboxyvinyl)-D-glucosamine + NADH + H+ (R03191, EC 1.3.1.98). Catalysed by UDP-N-acetylmuramate dehydrogenase: murB (EA652_0355). Alternatively: UDP-N-acetylmuramate + NADP+ <=> UDP-N-acetyl-3-(1-carboxyvinyl)-D-glucosamine + NADPH + H+ (R03192, EC 1.3.1.98). Catalysed by UDP-N-acetylmuramate dehydrogenase: murB.

## C1-unit interconversion, prokaryotes (module M00140, partly present)
1. Tetrahydrofolate <=> 5,10-Methylenetetrahydrofolate. 5,10-Methylenetetrahydrofolate + Glycine + H2O <=> Tetrahydrofolate + L-Serine (R00945, EC 2.1.2.1). Catalysed by glycine hydroxymethyltransferase: EA652_1058.
2. 5,10-Methylenetetrahydrofolate <=> 5,10-Methenyltetrahydrofolate. 5,10-Methylenetetrahydrofolate + NADP+ <=> 5,10-Methenyltetrahydrofolate + NADPH (R01220, EC 1.5.1.5). Catalysed by methylenetetrahydrofolate dehydrogenase (NADP+) / methenyltetrahydrofolate cyclohydrolase: EA652_0388.
3. 5,10-Methenyltetrahydrofolate <=> 10-Formyltetrahydrofolate. 5,10-Methenyltetrahydrofolate + H2O <=> 10-Formyltetrahydrofolate + H+ (R01655, EC 3.5.4.9). Catalysed by methylenetetrahydrofolate dehydrogenase (NADP+) / methenyltetrahydrofolate cyclohydrolase: EA652_0388.
4. 10-Formyltetrahydrofolate <=> Tetrahydrofolate. Reaction R00943. No gene is listed for this step.

## Fatty acid biosynthesis, initiation (module M00082, partly present)
1. Acetyl-CoA <=> Malonyl-CoA. Reaction R00742. No gene is listed for this step.
2. Malonyl-CoA <=> Malonyl-[acyl-carrier protein]. Malonyl-CoA + Acyl-carrier protein <=> CoA + Malonyl-[acyl-carrier protein] (R01626, EC 2.3.1.39). Catalysed by [acyl-carrier-protein] S-malonyltransferase: fabD (EA652_0827).
3. From the substrate of step 1: Acetyl-CoA <=> Acetyl-[acyl-carrier protein]. Reaction R01624. No gene is listed for this step.
4. Acetyl-[acyl-carrier protein] + Malonyl-[acyl-carrier protein] <=> Acetoacetyl-[acp]. Reaction R04355 (fabF), as in step 1 of module M00083.
  Alternative to steps 3-4: Acetyl-CoA + Malonyl-[acyl-carrier protein] <=> Acetoacetyl-[acp]. Acetyl-CoA + Malonyl-[acyl-carrier protein] <=> Acetoacetyl-[acp] + CoA + CO2 (R10707, EC 2.3.1.180). Catalysed by 3-oxoacyl-[acyl-carrier-protein] synthase III: fabH (EA652_0931).

## C10-C20 isoprenoid biosynthesis, bacteria (module M00364, partly present)
1. Dimethylallyl diphosphate + Isopentenyl diphosphate <=> Geranyl diphosphate. Dimethylallyl diphosphate + Isopentenyl diphosphate <=> Diphosphate + Geranyl diphosphate (R01658, EC 2.5.1.1). Catalysed by farnesyl diphosphate synthase: EA652_1157.
2. Geranyl diphosphate + Isopentenyl diphosphate <=> trans,trans-Farnesyl diphosphate. Geranyl diphosphate + Isopentenyl diphosphate <=> Diphosphate + trans,trans-Farnesyl diphosphate (R02003, EC 2.5.1.10). Catalysed by farnesyl diphosphate synthase: EA652_1157.
3. trans,trans-Farnesyl diphosphate + Isopentenyl diphosphate <=> Geranylgeranyl diphosphate. Reaction R02061. No gene is listed for this step.

## Further reactions
  Propanoyl-CoA <=> (S)-Methylmalonyl-CoA. ATP + Propanoyl-CoA + HCO3- <=> ADP + Orthophosphate + (S)-Methylmalonyl-CoA (R01859, EC 6.4.1.3). Catalysed by propionyl-CoA carboxylase alpha subunit: EA652_0311; propionyl-CoA carboxylase beta subunit: pccB (EA652_1123).
  L-Methionine <=> S-Adenosyl-L-methionine. Orthophosphate + Diphosphate + S-Adenosyl-L-methionine <=> ATP + L-Methionine + H2O (R00177, EC 2.5.1.6). Catalysed by S-adenosylmethionine synthetase: metK (EA652_0109).
  trans-Anhydromevalonate 5-phosphate <=> Isopentenyl phosphate. trans-Anhydromevalonate 5-phosphate <=> Isopentenyl phosphate + CO2 (R12895, EC 4.1.1.126). Catalysed by flavin prenyltransferase: EA652_0387.
  2-Phosphoglycolate <=> Glycolate. 2-Phosphoglycolate + H2O <=> Glycolate + Orthophosphate (R01334, EC 3.1.3.18). Catalysed by phosphoglycolate phosphatase: EA652_1213.
  Glycine <=> Ammonia. Glycine + Tetrahydrofolate + NAD+ <=> 5,10-Methylenetetrahydrofolate + Ammonia + CO2 + NADH + H+ (R01221, EC 1.4.1.27). Catalysed by dihydrolipoyl dehydrogenase: EA652_0484, EA652_0716.
  Demethylmenaquinol <=> Menaquinol. Demethylmenaquinol + S-Adenosyl-L-methionine <=> Menaquinol + S-Adenosyl-L-homocysteine (R09736, EC 2.1.1.163). Catalysed by demethylmenaquinone methyltransferase / 2-methoxy-6-polyprenyl-1,4-benzoquinol methylase: EA652_0398.
  UDP-glucose <=> UDP-glucuronate. UDP-glucose + H2O + 2 NAD+ <=> UDP-glucuronate + 2 NADH + 2 H+ (R00286, EC 1.1.1.22). Catalysed by UDPglucose 6-dehydrogenase: EA652_1041.
  Coproporphyrin III <=> Fe-coproporphyrin III. Fe-coproporphyrin III + 2 H+ <=> Coproporphyrin III + Fe2+ (R11329, EC 4.99.1.9). Catalysed by protoporphyrin/coproporphyrin ferrochelatase: hemH.
  (Z)-But-2-ene-1,2,3-tricarboxylate <=> (2S,3R)-3-Hydroxybutane-1,2,3-tricarboxylate. (2S,3R)-3-Hydroxybutane-1,2,3-tricarboxylate <=> (Z)-But-2-ene-1,2,3-tricarboxylate + H2O (R04425, EC 4.2.1.99). Catalysed by aconitate hydratase A / 2-methylisocitrate dehydratase: acnA.
  D-Mannose 6-phosphate <=> D-Mannose 1-phosphate (R01818, EC 5.4.2.8). Catalysed by phosphomannomutase: EA652_0580.
  Oxaloacetate <=> L-Aspartate. L-Aspartate + 2-Oxoglutarate <=> Oxaloacetate + L-Glutamate (R00355, EC 2.6.1.1). Catalysed by aspartate aminotransferase: EA652_0979.
  Glycine <=> 5-Aminolevulinate. Succinyl-CoA + Glycine <=> 5-Aminolevulinate + CoA + CO2 (R00830, EC 2.3.1.37). Catalysed by 5-aminolevulinate synthase: hemA (EA652_1303).
  N-Acetyl-L-glutamate <=> N-Acetyl-L-glutamate 5-phosphate. ATP + N-Acetyl-L-glutamate <=> ADP + N-Acetyl-L-glutamate 5-phosphate (R02649, EC 2.7.2.8). Catalysed by acetylglutamate kinase: argB (EA652_0225).
  N-Acetyl-L-glutamate 5-semialdehyde <=> N-Acetylornithine. N-Acetylornithine + 2-Oxoglutarate <=> N-Acetyl-L-glutamate 5-semialdehyde + L-Glutamate (R02283, EC 2.6.1.11). Catalysed by acetylornithine/N-succinyldiaminopimelate aminotransferase: EA652_0384, EA652_1308.
  Anthraniloyl-CoA <=> 2-Methylquinolin-4-ol. Anthraniloyl-CoA + 2 Malonyl-CoA <=> 2-Methylquinolin-4-ol + 3 CO2 + 3 CoA (R12049, EC 2.3.1.-). Catalysed by acyl carrier protein: acpP (EA652_1158).
  Pantetheine 4'-phosphate <=> Dephospho-CoA. ATP + Pantetheine 4'-phosphate <=> Diphosphate + Dephospho-CoA (R03035, EC 2.7.7.3). Catalysed by pantetheine-phosphate adenylyltransferase: coaD (EA652_0338).
  3-Amino-2-oxopropyl phosphate <=> Pyridoxine phosphate. 3-Amino-2-oxopropyl phosphate + 1-Deoxy-D-xylulose 5-phosphate <=> Pyridoxine phosphate + Orthophosphate + 2 H2O (R05838, EC 2.6.99.2). Catalysed by pyridoxine 5-phosphate synthase: pdxJ (EA652_0054).
  Pyridoxine phosphate <=> Pyridoxal phosphate. Pyridoxine phosphate + Oxygen <=> Hydrogen peroxide + Pyridoxal phosphate (R00278, EC 1.4.3.5). Catalysed by pyridoxamine 5'-phosphate oxidase: pdxH (EA652_1126).
  IMP <=> Inosine. IMP + H2O <=> Inosine + Orthophosphate (R01126, EC 3.1.3.5). Catalysed by 5'/3'-nucleotidase: surE (EA652_1106).
  AMP <=> Adenosine. AMP + H2O <=> Adenosine + Orthophosphate (R00183, EC 3.1.3.5). Catalysed by 5'/3'-nucleotidase: surE.
  Thiamine <=> Thiamin diphosphate. ATP + Thiamine <=> AMP + Thiamin diphosphate (R00619, EC 2.7.6.2). Catalysed by thiamine pyrophosphokinase: EA652_0262.
  Ammonia <=> L-Glutamine. ATP + L-Glutamate + Ammonia <=> ADP + Orthophosphate + L-Glutamine (R00253, EC 6.3.1.2). Catalysed by glutamine synthetase: EA652_1347.
  (2R)-3-Sulfolactate <=> 3-Sulfopyruvate. (2R)-3-Sulfolactate + NAD+ <=> 3-Sulfopyruvate + NADH + H+ (R07136, EC 1.1.1.37). Catalysed by malate dehydrogenase: mdh.
  L-Tyrosine <=> 3-(4-Hydroxyphenyl)pyruvate. L-Tyrosine + 2-Oxoglutarate <=> 3-(4-Hydroxyphenyl)pyruvate + L-Glutamate (R00734, EC 2.6.1.1). Catalysed by aspartate aminotransferase: EA652_0979.
  Dephospho-CoA <=> CoA. ATP + Dephospho-CoA <=> ADP + CoA (R00130, EC 2.7.1.24). Catalysed by dephospho-CoA kinase: coaE (EA652_0167).
  1D-myo-Inositol 3-phosphate <=> myo-Inositol. 1D-myo-Inositol 3-phosphate + H2O <=> myo-Inositol + Orthophosphate (R01187, EC 3.1.3.25). Catalysed by myo-inositol-1(or 4)-monophosphatase: EA652_1305.
  Dihydrolipoylprotein <=> Lipoylprotein. Dihydrolipoylprotein + NAD+ <=> Lipoylprotein + NADH + H+ (R03815, EC 1.8.1.4). Catalysed by dihydrolipoyl dehydrogenase: EA652_0484, EA652_0716.
  1-Acyl-sn-glycerol 3-phosphate <=> Phosphatidate. Phosphatidate + CoA <=> 1-Acyl-sn-glycerol 3-phosphate + Acyl-CoA (R02241, EC 2.3.1.51). Catalysed by 1-acyl-sn-glycerol-3-phosphate acyltransferase: EA652_0983.
  GMP <=> Guanosine. GMP + H2O <=> Guanosine + Orthophosphate (R01227, EC 3.1.3.5). Catalysed by 5'/3'-nucleotidase: surE.
  Phenylpyruvate <=> L-Phenylalanine. L-Phenylalanine + 2-Oxoglutarate <=> Phenylpyruvate + L-Glutamate (R00694, EC 2.6.1.1). Catalysed by aspartate aminotransferase: EA652_0979.
